flavin biosynthesis III (fungi) in Streptococcus sp. oral taxon 071 str. 73H25AP
Subsystem of Generated by homology with MetaCyc database (JunGeng/Microbiota-D3), a genome-scale metabolic model of Streptococcus sp. oral taxon 071 str. 73H25AP. It holds 3 reactions and 2 genes.

1. 5-amino-6-(5-phospho-D-ribitylamino)uracil phosphatase, EC 3.1.3.104
   5-amino-6-(5-phospho-D-ribitylamino)uracil + H2O → 5-amino-6-(D-ribitylamino)uracil + phosphate  (system)
   Genes: WP_025168510.1

2. riboflavin kinase, EC 2.7.1.26
   ATP + riboflavin → ADP + FMN + H+  (system)
   Genes: WP_000633642.1

3. FAD synthetase;FMN adenylyltransferase, EC 2.7.7.2
   ATP + FMN + H+ → FAD + diphosphate  (system)
   Genes: WP_000633642.1

Genes: WP_000633642.1, WP_025168510.1